3-chlorocatechol degradation II (ortho) in an organism or community that the file does not name
Subsystem of TRUNC_050 (petemeng/metagenomics-best-practices), a genome-scale metabolic model of an organism or community that the file does not name. It holds 3 reactions and 1 gene.

1. 3-oxoadipate:NAD+ oxidoreductase (rxn02141_c0), EC 1.3.1.32
   H+ + NADH + Maleylacetate -> NAD + 3-Oxoadipate  (cytosol)
   Genes: TRUNC_050__k141_48685_4

2. 3-oxoadipate:NADP+ oxidoreductase (rxn02142_c0), EC 1.3.1.32
   H+ + NADPH + Maleylacetate -> NADP + 3-Oxoadipate  (cytosol)
   Genes: TRUNC_050__k141_48685_4

3. maleylacetate reductase (rxn16086_c0), EC 1.3.1.32
   H+ + NADH + 5-Methylmaleylacetate -> NAD + 2-Methyl-3-oxoadipate  (cytosol)
   Genes: TRUNC_050__k141_48685_4